Path2Models BMID000000140350: Fructose and mannose metabolism
Organism: Clavibacter michiganensis subsp. michiganensis (strain NCPPB 382)
19 reactions and 19 genes.
The model assigns no subsystems; reactions are grouped by the KEGG pathway of their KEGG reaction, so a group may be only a fragment of its pathway. Arrows are two-way because the pipeline did not curate directions.

1. D-fructose-1,6-bisphosphate D-glyceraldehyde-3-phosphate-lyase (glycerone-phosphate-forming) (MNXR2184_i), EC 4.1.2.13
   D-fructofuranose 1,6-bisphosphate(4-) ⇌ D-glyceraldehyde 3-phosphate + glycerone phosphate  (intracellular)
   Genes: CMM_2226
   KEGG R01068, R01070

2. D-glyceraldehyde-3-phosphate aldose-ketose-isomerase (MNXR5115_i), EC 5.3.1.1
   glycerone phosphate ⇌ D-glyceraldehyde 3-phosphate  (intracellular)
   Genes: CMM_0786 or CMM_1742
   KEGG R01015

3. D-Fructose 1-phosphate D-glyceraldehyde-3-phosphate-lyase (MNXR2185_i), EC 4.1.2.13
   D-glyceraldehyde + glycerone phosphate ⇌ D-fructofuranose 1-phosphate(2-)  (intracellular)
   Genes: CMM_2226
   KEGG R02568

4. Protein-N(pai)-phosphohistidine:sugar N(pai)-phosphotransferase (MNXR59461_i), EC 2.7.1.69
   2 H(+) + Protein histidine + D-fructofuranose 1-phosphate(2-) ⇌ beta-D-fructofuranose + Protein N(pi)-phospho-L-histidine  (intracellular)
   Genes: CMM_1504
   KEGG R03232

5. Protein-N(pai)-phosphohistidine:sugar N(pai)-phosphotransferase (MNXR35750_i), EC 2.7.1.69
   2 H(+) + Protein histidine + D-sorbitol-6-phosphate ⇌ D-mannitol + Protein N(pi)-phospho-L-histidine  (intracellular)
   Genes: CMM_1754 or CMM_2590 or CMM_2591
   KEGG R02704

6. alpha-D-Glucose aldose-ketose-isomerase (MNXR59201_i), EC 5.3.1.5
   alpha-D-glucose ⇌ beta-D-fructofuranose  (intracellular)
   Genes: CMM_0882
   KEGG R00878

7. D-Fructose 2-phosphate phosphatase (MNXR59198_i), EC 3.1.3.-
   H2O + beta-D-fructofuranose 2-phosphate(2-) ⇌ beta-D-fructofuranose + phosphate  (intracellular)
   Genes: CMM_0223
   KEGG R00872

8. ATP:D-fructose 1-phosphotransferase (MNXR20480_i), EC 2.7.1.3
   H(+) + ADP + D-fructofuranose 1-phosphate(2-) ⇌ beta-D-fructofuranose + ATP  (intracellular)
   Genes: CMM_1504
   KEGG R00866

9. ATP:D-fructose-1-phosphate 6-phosphotransferase (MNXR2301_i), EC 2.7.1.56
   H(+) + D-fructofuranose 1,6-bisphosphate(4-) + ADP ⇌ ATP + D-fructofuranose 1-phosphate(2-)  (intracellular)
   Genes: CMM_1503
   KEGG R02071

10. ATP:D-fructose-6-phosphate 1-phosphotransferase (MNXR39694_i), EC 2.7.1.11
   H(+) + D-fructofuranose 1,6-bisphosphate(4-) + ADP ⇌ ATP + beta-D-fructofuranose 6-phosphate(2-)  (intracellular)
   Genes: CMM_0604 or CMM_2735
   KEGG R00756, R04779

11. D-Fructose-1,6-bisphosphate 1-phosphohydrolase (MNXR39683_i), EC 3.1.3.11
   H2O + D-fructofuranose 1,6-bisphosphate(4-) ⇌ beta-D-fructofuranose 6-phosphate(2-) + phosphate  (intracellular)
   Genes: CMM_2735 or CMM_0604
   KEGG R00762, R04780

12. D-Mannitol-1-phosphate:NAD+ 5-oxidoreductase (MNXR35749_i), EC 1.1.1.140, 1.1.1.17
   H(+) + NADH(2-) + beta-D-fructofuranose 6-phosphate(2-) ⇌ NAD(+) + D-sorbitol-6-phosphate  (intracellular)
   Genes: CMM_2589
   KEGG R00758, R02703

13. D-mannose-6-phosphate aldose-ketose-isomerase (MNXR35641_i), EC 5.3.1.8
   beta-D-fructofuranose 6-phosphate(2-) ⇌ D-mannopyranose 6-phosphate(2-)  (intracellular)
   Genes: CMM_1027
   KEGG R00772, R01819

14. D-mannose 6-phosphate 1,6-phosphomutase (MNXR4351_i), EC 5.4.2.8
   alpha-D-mannose 1-phosphate(2-) ⇌ D-mannopyranose 6-phosphate(2-)  (intracellular)
   Genes: CMM_0988 or CMM_1034
   KEGG R01818

15. diphosphate:D-fructose-6-phosphate 1-phosphotransferase (MNXR39690_i), EC 2.7.1.90
   H(+) + D-fructofuranose 1,6-bisphosphate(4-) + phosphate ⇌ diphosphate(3-) + beta-D-fructofuranose 6-phosphate(2-)  (intracellular)
   Genes: CMM_0604 or CMM_2735
   KEGG R00764, R02073

16. GTP:alpha-D-mannose-1-phosphate guanylyltransferase (MNXR3412_i), EC 2.7.7.13
   H(+) + GTP + alpha-D-mannose 1-phosphate(2-) ⇌ diphosphate(3-) + GDP-alpha-D-mannose  (intracellular)
   Genes: CMM_0974
   KEGG R00885

17. GDP-mannose 4,6-hydro-lyase (GDP-4-dehydro-6-deoxy-D-mannose-forming) (MNXR2783_i), EC 4.2.1.47
   H2O + GDP-4-dehydro-6-deoxy-alpha-D-mannose(2-) ⇌ GDP-alpha-D-mannose  (intracellular)
   Genes: CMM_1600
   KEGG R00888

18. GDP:D-mannose-1-phosphate guanylyltransferase (MNXR55693_i), EC 2.7.7.22
   H(+) + GDP-alpha-D-mannose + phosphate ⇌ H(+) + GDP(2-) + alpha-D-mannose 1-phosphate(2-)  (intracellular)
   Genes: CMM_0974
   KEGG R00883

19. GDP-L-fucose:NADP+ 4-oxidoreductase (3,5-epimerizing) (MNXR2597_i), EC 1.1.1.271
   H(+) + GDP-4-dehydro-6-deoxy-alpha-D-mannose(2-) + NADPH ⇌ GDP-beta-L-fucose(2-) + NADP(+)  (intracellular)
   Genes: CMM_1599
   KEGG R05692

Genes: CMM_2226, CMM_0786, CMM_1742, CMM_0604, CMM_2735, CMM_1504, CMM_0882, CMM_0223, CMM_1754, CMM_2590, CMM_2591, CMM_2589, CMM_1027, CMM_0988, CMM_1034, CMM_1599, CMM_1600, CMM_0974, CMM_1503